HB (cumbof/muODE): glutaminyl-tRNAgln biosynthesis via transamidation
Organism: an organism or community that the file does not name
5 reactions and 4 genes.

- H2O + L-Glutamine → L-Glutamate + NH3 in the cytosol. L-Glutamine amidohydrolase (EC 3.5.1.38, 3.5.1.2), encoded by DS996842_1_276 or DS996844_1_86. KEGG R00256; MetaNetX MNXR100030.
- ATP + L-Glutamate + tRNA-Glu → PPi + H+ + AMP + L-Glutamyl-tRNA-Glu in the cytosol. L-Glutamate:tRNA(Glu) ligase (AMP-forming) (EC 6.1.1.17), encoded by DS996839_1_57. KEGG R05578; MetaNetX MNXR100295.
- H2O + L-Asparagine → NH3 + L-Aspartate in the cytosol. L-Asparagine amidohydrolase (EC 3.5.1.38, 3.5.1.2), encoded by DS996842_1_276 or DS996844_1_86. KEGG R00485; MetaNetX MNXR96056.
- L-Aspartate → NH3 + Fumarate in the cytosol. L-Aspartate ammonia-lyase (EC 4.3.1.1), encoded by DS996839_1_83 or DS996842_1_276 or DS996844_1_86. KEGG R00490; MetaNetX MNXR96099.
- H2O + D-Glutamine → NH3 + D-Glutamate in the cytosol. D-Glutamine amidohydrolase (EC 3.5.1.38, 3.5.1.2), encoded by DS996842_1_276 or DS996844_1_86. KEGG R01579; MetaNetX MNXR107063.

Genes: DS996842_1_276, DS996844_1_86, DS996839_1_83, DS996839_1_57